Pathway: Vancomycin resistance - Picosynechococcus sp. PCC 73109
KEGG pathway syv01502
Organism: Picosynechococcus sp. PCC 73109 (Prokaryotes > Bacteria > Cyanobacteriota > Picosynechococcus)
The steps and any description are KEGG's general ones. This genome's genes are matched to them by orthology.
Only part of this genome's gene assignments is listed here.
Class: Human Diseases > Drug resistance: antimicrobial

Genes
* AWQ23_08240: phospho-N-acetylmuramoyl-pentapeptide-transferase [K01000; EC 2.7.8.13]
* AWQ23_12410: alanine racemase [K01775; EC 5.1.1.1]
* AWQ23_03355: D-alanyl-alanine synthetase [K01921; EC 6.3.2.4]
* AWQ23_08130: D-alanine--D-alanine ligase [K01921; EC 6.3.2.4]
* AWQ23_13410: UDP-N-acetylmuramoyl-tripeptide--D-alanyl-D-alanine ligase [K01929; EC 6.3.2.10]
* AWQ23_12885: UDP-N-acetylglucosamine--N-acetylmuramyl-(pentapeptide) pyrophosphoryl-undecaprenol N-acetylglucosamine transferase [K02563; EC 2.4.1.227]
* AWQ23_10730: D-alanyl-D-alanine carboxypeptidase [K07260; EC 3.4.17.14]
* AWQ23_11295: D-alanyl-D-alanine dipeptidase [K08641; EC 3.4.13.22]
